# Porphyrin metabolism - Staphylococcus aureus 08BA02176 (LA-MRSA)
KEGG pathway saub00860
Organism: Staphylococcus aureus 08BA02176 (LA-MRSA) (Prokaryotes > Bacteria > Bacilli > Staphylococcus)
Projected from a reference pathway through KEGG orthologs, so not all of it need apply to this organism.
Class: Metabolism > Metabolism of cofactors and vitamins

Heme biosynthesis, bacteria, glutamyl-tRNA => coproporphyrin III => heme (module M00926, complete in this genome):
1) L-Glutamyl-tRNA(Glu) => (S)-4-Amino-5-oxopentanoate. L-Glutamyl-tRNA(Glu) + NADPH + H+ <=> (S)-4-Amino-5-oxopentanoate + tRNA(Glu) + NADP+ (R04109, EC 1.2.1.70). Catalysed by glutamyl-tRNA reductase: hemA (C248_1713).
2) (S)-4-Amino-5-oxopentanoate => 5-Aminolevulinate. 5-Aminolevulinate <=> (S)-4-Amino-5-oxopentanoate (R02272, EC 5.4.3.8). Catalysed by glutamate-1-semialdehyde 2,1-aminomutase: hemL (C248_1708), C248_1935.
3) 5-Aminolevulinate => Porphobilinogen. 2 5-Aminolevulinate <=> Porphobilinogen + 2 H2O (R00036, EC 4.2.1.24). Catalysed by porphobilinogen synthase: hemB (C248_1709).
4) Porphobilinogen => Hydroxymethylbilane. 4 Porphobilinogen + H2O <=> Hydroxymethylbilane + 4 Ammonia (R00084, EC 2.5.1.61). Catalysed by hydroxymethylbilane synthase: hemC (C248_1711).
5) Hydroxymethylbilane => Uroporphyrinogen III. Hydroxymethylbilane <=> Uroporphyrinogen III + H2O (R03165, EC 4.2.1.75). Catalysed by uroporphyrinogen-III synthase: hemD (C248_1710).
6) Uroporphyrinogen III => Coproporphyrinogen III. Uroporphyrinogen III <=> Coproporphyrinogen III + 4 CO2 (R03197, EC 4.1.1.37). Catalysed by uroporphyrinogen decarboxylase: hemE (C248_1875).
7) Coproporphyrinogen III => Coproporphyrin III. Coproporphyrinogen III + 3 Oxygen <=> Coproporphyrin III + 3 Hydrogen peroxide (R04178, EC 1.3.3.15). Catalysed by protoporphyrinogen/coproporphyrinogen III oxidase: hemY (C248_1873).
8) Coproporphyrin III => Fe-coproporphyrin III. Fe-coproporphyrin III + 2 H+ <=> Coproporphyrin III + Fe2+ (R11329, EC 4.99.1.9). Catalysed by protoporphyrin/coproporphyrin ferrochelatase: hemH (C248_1874).
9) Fe-coproporphyrin III => Heme. Fe-coproporphyrin III + 2 Hydrogen peroxide <=> Heme + 2 CO2 + 4 H2O (R11522, EC 1.3.98.5). Catalysed by hydrogen peroxide-dependent heme synthase: C248_0662.

Heme biosynthesis, plants and bacteria, glutamate => heme (module M00121, partly present):
1) L-Glutamate => L-Glutamyl-tRNA(Glu). Reaction R05578. No gene is listed for this step.
2) L-Glutamyl-tRNA(Glu) => (S)-4-Amino-5-oxopentanoate. Reaction R04109 (hemA), as in step 1 of module M00926.
3) (S)-4-Amino-5-oxopentanoate => 5-Aminolevulinate. Reaction R02272 (hemL, C248_1935), as in step 2 of module M00926.
4) 5-Aminolevulinate => Porphobilinogen. Reaction R00036 (hemB), as in step 3 of module M00926.
5) Porphobilinogen => Hydroxymethylbilane. Reaction R00084 (hemC), as in step 4 of module M00926.
6) Hydroxymethylbilane => Uroporphyrinogen III. Reaction R03165 (hemD), as in step 5 of module M00926.
7) Uroporphyrinogen III => Coproporphyrinogen III. Reaction R03197 (hemE), as in step 6 of module M00926.
8) Coproporphyrinogen III => Protoporphyrinogen IX. Reaction R03220 or R06895. No gene is listed for this step.
9) Protoporphyrinogen IX => Protoporphyrin. Protoporphyrinogen IX + 3 Oxygen <=> Protoporphyrin + 3 Hydrogen peroxide (R03222, EC 1.3.3.4). Catalysed by protoporphyrinogen/coproporphyrinogen III oxidase: hemY.
10) Protoporphyrin => Heme. Protoporphyrin + Fe2+ <=> Heme + 2 H+ (R00310, EC 4.98.1.1). Catalysed by protoporphyrin/coproporphyrin ferrochelatase: hemH.

Siroheme biosynthesis, glutamyl-tRNA => siroheme (module M00846, partly present):
1) L-Glutamyl-tRNA(Glu) => (S)-4-Amino-5-oxopentanoate. Reaction R04109 (hemA), as in step 1 of module M00926.
2) (S)-4-Amino-5-oxopentanoate => 5-Aminolevulinate. Reaction R02272 (hemL, C248_1935), as in step 2 of module M00926.
3) 5-Aminolevulinate => Porphobilinogen. Reaction R00036 (hemB), as in step 3 of module M00926.
4) Porphobilinogen => Hydroxymethylbilane. Reaction R00084 (hemC), as in step 4 of module M00926.
5) Hydroxymethylbilane => Uroporphyrinogen III. Reaction R03165 (hemD), as in step 5 of module M00926.
6) Uroporphyrinogen III => Precorrin 2. 2 S-Adenosyl-L-methionine + Uroporphyrinogen III <=> 2 S-Adenosyl-L-homocysteine + Precorrin 2 (R03194, EC 2.1.1.107). Catalysed by uroporphyrin-III C-methyltransferase: C248_2445.
7) Precorrin 2 => Sirohydrochlorin. Precorrin 2 + NAD+ <=> Sirohydrochlorin + NADH + H+ (R03947, EC 1.3.1.76). Catalysed by precorrin-2 dehydrogenase: C248_2682.
8) Sirohydrochlorin => Siroheme. Reaction R02864. No gene is listed for this step.

Further reactions:
- Uroporphyrinogen I => Coproporphyrinogen I. Uroporphyrinogen I <=> Coproporphyrinogen I + 4 CO2 (R04972, EC 4.1.1.37). Catalysed by uroporphyrinogen decarboxylase: hemE.
- Heme => Heme O. Heme + H2O + trans,trans-Farnesyl diphosphate <=> Heme O + Diphosphate (R07411, EC 2.5.1.141). Catalysed by heme o synthase: ctaB (C248_1143).
- Heme O => Heme A. Heme O + H2O + 2 Acceptor <=> Heme A + 2 Reduced acceptor (R07412, EC 1.17.99.9). Catalysed by heme a synthase: ctaA (C248_1142).
- Heme => 5-Oxo-delta-bilirubin + Fe2+. Heme + 5 Reduced acceptor + 4 Oxygen <=> 5-Oxo-delta-bilirubin + Fe2+ + Formaldehyde + 5 Acceptor + 4 H2O (R10468, EC 1.14.99.48). Catalysed by heme oxygenase (staphylobilin-producing): C248_0154, C248_1162.

Modules complete in this genome:
- Heme biosynthesis, bacteria, glutamyl-tRNA => coproporphyrin III => heme (M00926)
